# Nitrogen cycle - Mycobacterium liflandii
KEGG pathway mli01310
Organism: Mycobacterium liflandii (Prokaryotes > Bacteria > Actinomycetota > Mycobacterium)
Derived from the reference map by orthology, which does not show that the pathway is active here.
Class: Pathway map

This map is essentially the same as map00910 Nitrogen metabolism, but an emphasis here is how chemical compounds are transformed as a biogeochemical cycle and how different microorganisms are involved in specific transformation processes represented by KEGG module M numbers. They include: nitrogen fixation of converting atmospheric nitrogen to ammonia by diazotrophs, such as Rhizobium and Klebsiella, nitrification or oxidation of ammonia to nitrite and nitrate by denitrifying bacteria, such as Nitrosospira, denitrification or reduction of nitrate ultimately to molecular nitrogen by denitrifying bacteria, such as Pseudomonas, dissimilatory nitrate reduction from nitrate to ammonia by many bacteria including Enterobacteria, and annamox or anaerobic ammonium oxidation for conversion of nitrite and ammonium ion directly to molecular nitrogen by certain Planctomycetota. In the nitrogen cycle, eukaryotes are involved only in the energy-consuming assimilatory nitrate reduction. More details of organism groups responsible for each transformation step can be viewed from Taxonomy mapping.

## Reactions
* Nitric oxide => Nitrous oxide. 2 Nitric oxide + 2 Ferrocytochrome c + 2 H+ <=> Nitrous oxide + 2 Ferricytochrome c + H2O (R00294, EC 1.7.2.5). Catalysed by nitric oxide reductase subunit B: MULP_01035.
* Nitrite => Ammonia. Ammonia + 3 NAD+ + 2 H2O <=> Nitrite + 3 NADH + 3 H+ (R00787, EC 1.7.1.15). Catalysed by nitrite reductase (NADH) large subunit: nirB (MULP_00519); nitrite reductase (NADH) small subunit: nirD (MULP_00520).
